One subsystem of TBhypo3219 (celawson87/reverseEcology), a genome-scale metabolic model of an organism or community that the file does not name: 6 reactions and 9 genes.
The model file names no subsystems; reactions are grouped by the subsystem or pathway that their identifiers have in BiGG, VMH, KEGG or MetaCyc, so a group may be only a fragment of its pathway.

- H2O + 4-(Phosphonooxy)-threonine => Phosphate + H+ + 4-Hydroxy-L-threonine in the cytosol. O-Phospho-4-hydroxy-L-threonine phospho-lyase (adding water) (EC 4.2.3.1), encoded by TBhypo3219_CDS_1297 or TBhypo3219_CDS_1463 or TBhypo3219_CDS_1707 or TBhypo3219_CDS_1296.
- H2O + O2 + Pyridoxamine phosphate => NH3 + Pyridoxal phosphate + H2O2 in the cytosol. Pyridoxamine-5'-phosphate:oxygen oxidoreductase (deaminating) (EC 1.4.3.5), encoded by TBhypo3219_CDS_2151.
- L-Glutamine + Glyceraldehyde3-phosphate + D-Ribulose5-phosphate => 3 H2O + Phosphate + Pyridoxal phosphate + L-Glutamate + 2 H+ in the cytosol. rxn05144, encoded by TBhypo3219_CDS_1421 or TBhypo3219_CDS_1420.
- 2-Oxoglutarate + 4-(Phosphonooxy)-threonine <=> L-Glutamate + 2-Oxo-3-hydroxy-4-phosphobutanoate in the cytosol. O-Phospho-4-hydroxy-L-threonine:2-oxoglutarate aminotransferase (EC 2.6.1.52), encoded by TBhypo3219_CDS_1760.
- H2O + NAD + D-Erythrose4-phosphate => NADH + 2 H+ + 4-Phosphoerythronate in the cytosol. D-erythrose 4-phosphate:NAD+ oxidoreductase (EC 1.2.1.72), encoded by TBhypo3219_CDS_2122.
- O2 + Pyridoxine phosphate => Pyridoxal phosphate + H2O2 in the cytosol. Pyridoxine 5-phosphate:oxygen oxidoreductase (deaminating) (EC 1.4.3.5), encoded by TBhypo3219_CDS_2151.

Subsystem: Vitamin B6 metabolism